Reactions with no subsystem in Neisseria lactamica (strain 020-06) (part 4 of 4)
Subsystem of Path2Models BMID000000141558, a genome-scale metabolic model of Neisseria lactamica (strain 020-06). It holds 520 reactions and 306 genes.

- ATP + a tRNA precursor + 2 CTP(3-) <=> 3 diphosphate(3-) + a tRNA containing a 3' CCA end in the intracellular. MNXR24844_i (EC 2.7.7.72), encoded by MetaCyc_GJ91_1078_MONOMER.
- Dimethylallyl diphosphate + polynucleotide <=> diphosphate(3-) + a tRNA containing N6-dimethylallyladenosine in the intracellular. MNXR63935_i (EC 2.5.1.75), encoded by MetaCyc_GJ91_1355_MONOMER.
- H(+) + diphosphate(3-) + GTP <=> H(+) + guanosine 3'-diphosphate 5'-triphosphate + H2O in the intracellular. MNXR63945_i (EC 3.1.7.2), encoded by MetaCyc_GJ91_647_MONOMER.
- diphosphate(3-) + RNA <=> RNA + ribonucleoside triphosphate in the intracellular. MNXR14612_i (EC 2.7.7.48, 2.7.7.6), encoded by MetaCyc_GJ91_78_MONOMER or MetaCyc_GJ91_79_MONOMER or MetaCyc_GJ91_118_MONOMER or MetaCyc_GJ91_646_MONOMER.
- RNA + ribonucleoside diphosphate <=> RNA + phosphate in the intracellular. MNXR17217_i (EC 2.7.7.56, 2.7.7.8), encoded by MetaCyc_GJ91_814_MONOMER or MetaCyc_GJ91_1501_MONOMER.
- RNA + H2O <=> a 3' phosphooligonucleotide + nucleoside 3'-phosphate in the intracellular. MNXR61660_i (EC 3.1.27.1, 3.1.27.5), encoded by MetaCyc_GJ91_2007_MONOMER or MetaCyc_GJ91_1030_MONOMER or MetaCyc_GJ91_1607_MONOMER or MetaCyc_GJ91_1751_MONOMER.
- H(+) + ATP + ribonucleoside diphosphate <=> ribonucleoside triphosphate + ADP in the intracellular. ATP:nucleoside-diphosphate phosphotransferase (EC 2.7.4.6), encoded by MetaCyc_GJ91_1171_MONOMER. KEGG R00331.
- H(+) + MoO2-molybdopterin cofactor + GTP <=> diphosphate(3-) + Mo(VI)-molybdopterin guanine dinucleotide in the intracellular. MNXR63860_i (EC 2.7.7.77), encoded by MetaCyc_GJ91_1085_MONOMER.
- a biotinylated [BCCP monomer] + diphosphate(3-) + AMP <=> a [biotin-carboxyl-carrier protein monomer] + ATP + biotin in the intracellular. MNXR20176_i (EC 6.3.4.15), encoded by MetaCyc_GJ91_259_MONOMER.
- ATP + a glutamine synthase <=> diphosphate(3-) + adenylyl-glutamine synthase in the intracellular. MNXR20434_i (EC 2.7.7.42), encoded by MetaCyc_GJ91_202_MONOMER.
- a polycistronic tRNA precursor <=> a tRNA precursor with a 5' extension and a short 3' extension + a polycistronic tRNA precursor in the intracellular. MNXR24313_i (EC 3.1.26.12), encoded by MetaCyc_GJ91_162_MONOMER or MetaCyc_GJ91_1030_MONOMER or MetaCyc_GJ91_1607_MONOMER or MetaCyc_GJ91_1751_MONOMER.
- a polycistronic tRNA precursor <=> a polycistronic tRNA precursor + a tRNA precursor with a 5' extension and a long 3' trailer in the intracellular. MNXR24306_i (EC 3.1.26.12), encoded by MetaCyc_GJ91_162_MONOMER or MetaCyc_GJ91_1030_MONOMER or MetaCyc_GJ91_1607_MONOMER or MetaCyc_GJ91_1751_MONOMER.
- 2-oxoglutarate + aromatic amino acid <=> L-glutamate + an aromatic oxo-acid in the intracellular. MNXR61606_i (EC 2.6.1.57), encoded by MetaCyc_GJ91_626_MONOMER.
- ATP + an N10-formyl-tetrahydrofolate + L-glutamate <=> ADP + an N10-formyl-tetrahydrofolate + phosphate in the intracellular. MNXR37110_i (EC 6.3.2.17), no gene assigned.
- ADP + an N10-formyl-tetrahydrofolate + phosphate <=> a tetrahydrofolate-glutamate + ATP + formate in the intracellular. MNXR22734_i (EC 6.3.4.3), encoded by MetaCyc_GJ91_1810_MONOMER.
- H(+) + N(2)-formyl-N(1)-(5-phospho-D-ribosyl)glycinamide(2-) + ADP + phosphate <=> ATP + formate + N(1)-(5-phospho-D-ribosyl)glycinamide(1-) in the intracellular. glycinamide ribonucleotide transformylase (EC 2.1.2.-), encoded by MetaCyc_GJ91_966_MONOMER. KEGG R06974.
- formate + propanoyl-CoA <=> CoA + 2-oxobutanoate in the intracellular. MNXR61996_i (EC 2.3.1.-), no gene assigned.
- H2O + GTP <=> H(+) + formate + 7,8-dihydroneopterin 3'-triphosphate(4-) in the intracellular. GTP 7,8-8,9-dihydrolase (EC 3.5.4.16), encoded by MetaCyc_GJ91_1456_MONOMER. KEGG R00424.
- a tetrahydrofolate-glutamate + ATP + L-glutamate <=> a tetrahydrofolate-glutamate + ADP + phosphate in the intracellular. MNXR37108_i (EC 6.3.2.17), no gene assigned.
- a 5,10-methylene-tetrahydrofolate + ATP + L-glutamate <=> a 5,10-methylene-tetrahydrofolate + ADP + phosphate in the intracellular. MNXR37935_i (EC 6.3.2.17), no gene assigned.
- S-adenosyl-L-homocysteine + N7-methylguanine46 in tRNA <=> guanine46 in tRNA + S-adenosyl-L-methionine in the intracellular. MNXR24845_i (EC 2.1.1.33), encoded by MetaCyc_GJ91_1191_MONOMER.
- a reduced c-type cytochrome + an oxidized cytochrome c554 <=> a reduced cytochrome c554 + ferricytochrome c in the intracellular. MNXR63084_i, no gene assigned.
- pyruvate + an electron-transfer-related quinol <=> an electron-transfer-related quinone + (R)-lactate in the intracellular. MNXR49244_i (EC 1.1.5.-), encoded by MetaCyc_GJ91_1264_MONOMER.
- pyruvate + hydroxylamine <=> H2O + pyruvate oxime in the intracellular. MNXR22557_i, no gene assigned.
- (6R)-5,10-methylenetetrahydrofolate + H2O <=> formaldehyde + (6S)-5,6,7,8-tetrahydrofolate in the intracellular. R09093, no gene assigned. KEGG R09093.
- 2 H2O + formaldehyde <=> methanol + hydrogen peroxide in the intracellular. methanol:hydrogen-peroxide oxidoreductase (EC 1.11.1.21, 1.11.1.6, 1.11.1.7), encoded by NLA_1790. KEGG R00602.
- H(+) + methanol + salicylate <=> methyl salicylate + H2O in the intracellular. MNXR24752_i (EC 3.1.1.1), encoded by MetaCyc_GJ91_1169_MONOMER.
- H(+) + methanol + indole-3-acetate <=> methyl indole-3-acetate + H2O in the intracellular. MNXR21002_i (EC 3.1.1.1), encoded by MetaCyc_GJ91_1169_MONOMER.
- H2O + methyl (-)-jasmonate <=> H(+) + methanol + jasmonate in the intracellular. MNXR62209_i (EC 3.1.1.1), encoded by MetaCyc_GJ91_1169_MONOMER.
- (6S)-5,6,7,8-tetrahydrofolate + N-formylmethionyl-tRNA(fMet) <=> 10-formyltetrahydrofolate(2-) + L-methionyl-tRNA(fMet) in the intracellular. MNXR62026_i (EC 2.1.2.9), encoded by MetaCyc_GJ91_55_MONOMER.
- isocitrate(3-) <=> citrate in the intracellular. citrate hydroxymutase (EC 4.2.1.3), encoded by NLA_7110. KEGG R01324.
- (2S)-2-isopropylmalate(2-) <=> (2R,3S)-3-isopropylmalate(2-) in the intracellular. 3-isopropylmalate dehydratase (EC 4.2.1.33), encoded by NLA_10810 or NLA_10830 or MetaCyc_GJ91_1111_MONOMER or MetaCyc_GJ91_1113_MONOMER. KEGG R10170.
- H(+) + guanosine 3',5'-bis(diphosphate) + AMP <=> ATP + GDP(2-) in the intracellular. MNXR55552_i (EC 2.7.6.5), encoded by MetaCyc_GJ91_561_MONOMER.
- H2O + dGDP + an oxidized NrdH glutaredoxin-like protein <=> GDP(2-) + a reduced NrdH glutaredoxin-like protein in the intracellular. MNXR63988_i (EC 1.17.4.-), no gene assigned.
- H2O + dADP + an oxidized NrdH glutaredoxin-like protein <=> ADP + a reduced NrdH glutaredoxin-like protein in the intracellular. MNXR63987_i (EC 1.17.4.-), no gene assigned.
- CDP + an oxidized NrdH glutaredoxin-like protein <=> H2O + dCDP + a reduced NrdH glutaredoxin-like protein in the intracellular. MNXR62119_i (EC 1.17.4.-), no gene assigned.
- UDP + a reduced NrdH glutaredoxin-like protein <=> H2O + dUDP + an oxidized NrdH glutaredoxin-like protein in the intracellular. MNXR63986_i (EC 1.17.4.-), no gene assigned.
- H2O + salicyl-6-hydroxy-2-cyclohexene-on-oyl <=> H(+) + salicyl alcohol + 6-hydroxy-2-cyclohexen-one-carboxylate in the intracellular. MNXR22021_i (EC 3.1.1.1), encoded by MetaCyc_GJ91_1169_MONOMER.
- H2O + benzyl-6-hydroxy-2-cyclohexene-on-oyl <=> H(+) + benzyl alcohol + 6-hydroxy-2-cyclohexen-one-carboxylate in the intracellular. MNXR22022_i (EC 3.1.1.1), encoded by MetaCyc_GJ91_1169_MONOMER.
- H2O + 1,6-anhydro-N-acetyl-beta-muramate + ATP <=> H(+) + N-acetyl-beta-muramate 6-phosphate + ADP in the intracellular. ATP:1,6-anhydro-N-acetylmuramate 6-phosphotransferase (EC 2.7.1.170), encoded by MetaCyc_GJ91_454_MONOMER. KEGG R09640.
- H(+) + ADP + lipid A-core <=> ADP-L-glycero-beta-D-manno-heptose + galactosyl-(glucosyl)3-(heptosyl)3-Kdo2-lipid A-bisphosphate in the intracellular. MNXR37961_i (EC 2.4.-.-), no gene assigned.
- H(+) + UDP + galactosyl-(glucosyl)3-(heptosyl)3-Kdo2-lipid A-bisphosphate <=> UDP-D-glucose(2-) + galactosyl-(glucosyl)2-(heptosyl)3-Kdo2-lipid A-bisphosphate in the intracellular. MNXR63881_i (EC 2.4.1.58), no gene assigned.
- H(+) + UDP + galactosyl-(glucosyl)2-(heptosyl)3-Kdo2-lipid A-bisphosphate <=> UDP-D-glucose(2-) + galactosyl-glucosyl-(heptosyl)3-Kdo2-lipid A-bisphosphate in the intracellular. MNXR63880_i (EC 2.4.1.73), no gene assigned.
- H(+) + UDP + galactosyl-glucosyl-(heptosyl)3-Kdo2-lipid A-bisphosphate <=> UDP-alpha-D-galactose + glucosyl-(heptosyl)3-Kdo2-lipid A-bisphosphate in the intracellular. MNXR63879_i (EC 2.4.1.44), no gene assigned.
- H(+) + ADP + glucosyl-(heptosyl)3-Kdo2-lipid A-bisphosphate <=> ATP + glucosyl-(heptosyl)3-Kdo2-lipid A-phosphate in the intracellular. MNXR37957_i (EC 2.7.1.-), no gene assigned.
- H(+) + ADP + glucosyl-(heptosyl)3-Kdo2-lipid A-phosphate <=> ADP-L-glycero-beta-D-manno-heptose + glucosyl-(heptosyl)2-Kdo2-lipid A-phosphate in the intracellular. MNXR37956_i (EC 2.4.-.-), no gene assigned.
- H(+) + ADP + glucosyl-(heptosyl)2-Kdo2-lipid A-phosphate <=> ATP + glucosyl-(heptosyl)2-Kdo2-lipid A in the intracellular. MNXR37955_i (EC 2.7.1.-), no gene assigned.
- H(+) + UDP + glucosyl-(heptosyl)2-Kdo2-lipid A <=> UDP-D-glucose(2-) + (heptosyl)2-Kdo2-lipid A in the intracellular. MNXR63878_i (EC 2.4.1.-), no gene assigned.
- H(+) + ADP + (heptosyl)2-Kdo2-lipid A <=> ADP-L-glycero-beta-D-manno-heptose + heptosyl-Kdo2-lipid A in the intracellular. MNXR37951_i (EC 2.-.-.-), encoded by MetaCyc_GJ91_786_MONOMER.
- H(+) + heptosyl-Kdo2-lipid IVA + ADP <=> (KDO)2-lipid IVA + ADP-L-glycero-beta-D-manno-heptose in the intracellular. MNXR24189_i, encoded by MetaCyc_GJ91_2073_MONOMER.
- 2 H(+) + ADP-L-glycero-beta-D-manno-heptose + Kdo2-lipid A(6-) <=> ADP + heptosyl-Kdo2-lipid A in the intracellular. MNXR37953_i (EC 2.4.-.-), encoded by MetaCyc_GJ91_2073_MONOMER.
- cellulose + UDP <=> cellulose + UDP-D-glucose(2-) in the intracellular. MNXR61899_i (EC 2.4.1.12), encoded by MetaCyc_GJ91_590_MONOMER.
- beta-D-glucose 1-phosphate(2-) <=> alpha-D-glucose 1-phosphate(2-) in the intracellular. MNXR37313_i, no gene assigned.
- limit dextrin + alpha-D-glucose 1-phosphate(2-) <=> glycogen + phosphate in the intracellular. MNXR61973_i (EC 2.4.1.1), no gene assigned.
- H2O + alpha-D-glucose 1-phosphate(2-) <=> D-glucopyranose + phosphate in the intracellular. D-Glucose-1-phosphate phosphohydrolase (EC 3.1.3.10), no gene assigned. KEGG R00304.
- ADP + single-stranded DNA + phosphate <=> a supercoiled duplex DNA + ATP in the intracellular. MNXR63871_i, encoded by MetaCyc_GJ91_1292_MONOMER or MetaCyc_GJ91_1383_MONOMER or MetaCyc_GJ91_1972_MONOMER or MetaCyc_GJ91_2002_MONOMER or MetaCyc_GJ91_2015_MONOMER.
- AMP + RNase II substrate with no poly-A tail <=> RNase II poly-A substrate mRNA in the intracellular. MNXR24324_i (EC 3.1.13.1), encoded by MetaCyc_GJ91_1030_MONOMER or MetaCyc_GJ91_1607_MONOMER or MetaCyc_GJ91_1751_MONOMER or MetaCyc_GJ91_2007_MONOMER.
- H2O + 4-hydroxy-2-nonenal-[Cys-Gly] conjugate <=> glycine + 4-hydroxy-2-nonenal-[L-Cys] conjugate in the intracellular. MNXR63160_i (EC 3.4.11.2), encoded by MetaCyc_GJ91_554_MONOMER.
- S-alkyl-L-cysteine + glycine <=> a [Cys-Gly]-S-conjugate + H2O in the intracellular. MNXR36124_i (EC 3.4.11.2), encoded by MetaCyc_GJ91_554_MONOMER.
- an insertion sequence element IS30 <=> an insertion sequence IS30 with integrated transposon in the intracellular. MNXR24206_i (EC 2.7.7.-), encoded by MetaCyc_GJ91_703_MONOMER or MetaCyc_GJ91_715_MONOMER or MetaCyc_GJ91_861_MONOMER or MetaCyc_GJ91_879_MONOMER or MetaCyc_GJ91_1041_MONOMER or MetaCyc_GJ91_1042_MONOMER or MetaCyc_GJ91_1295_MONOMER or MetaCyc_GJ91_1305_MONOMER or MetaCyc_GJ91_1319_MONOMER or MetaCyc_GJ91_1414_MONOMER or MetaCyc_GJ91_1859_MONOMER or MetaCyc_GJ91_1995_MONOMER.
- DNA combined with exogenous DNA to form a recombinational junction <=> resolution of recombinational junction formation of two intact strands in the intracellular. MNXR19655_i (EC 3.1.22.4), encoded by MetaCyc_GJ91_550_MONOMER.
- sedoheptulose 7-phosphate(2-) <=> D-glycero-D-manno-heptose 7-phosphate in the intracellular. D-glycero-beta-D-manno-heptose-7-phosphate aldose-ketose-isomerase (EC 5.3.1.28), encoded by MetaCyc_GJ91_242_MONOMER. KEGG R09768.
- H(+) + D-glycero-beta-D-manno-heptose 1,7-bisphosphate + ADP <=> D-glycero-D-manno-heptose 7-phosphate + ATP in the intracellular. MNXR58824_i (EC 2.7.1.167), encoded by MetaCyc_GJ91_1441_MONOMER.
- Leu-tRNA(Leu) + protein polypeptide chain <=> L-leucyl-protein + polynucleotide in the intracellular. L-Leucyl-tRNA:protein leucyltransferase (EC 2.3.2.6), encoded by MetaCyc_GJ91_170_MONOMER. KEGG R03813.
- H2O + N-substituted aminoacyl-tRNA <=> an N-substituted amino acid + polynucleotide in the intracellular. MNXR61873_i (EC 3.1.1.29), encoded by MetaCyc_GJ91_1464_MONOMER.
- polynucleotide <=> tRNA containing 5,6-dihydrouridine in the intracellular. MNXR63853_i, encoded by MetaCyc_GJ91_548_MONOMER or MetaCyc_GJ91_1269_MONOMER.
- H(+) + serine zwitterion + phosphate <=> H(+) + O-phosphonatooxyserine(2-) + H2O in the intracellular. MNXR56429_i (EC 3.1.3.3), encoded by MetaCyc_GJ91_540_MONOMER.
- an AP(apurinic or apyrimidinic) site created by glycosylic bond cleavage <=> a damaged DNA (purine or pyrimidine) in the intracellular. MNXR24139_i (EC 3.2.2.23), encoded by MetaCyc_GJ91_1159_MONOMER.
- a DNA segment <=> a DNA segment in reverse orientation in the intracellular. MNXR24194_i (EC 5.99.1.-), encoded by MetaCyc_GJ91_1290_MONOMER or MetaCyc_GJ91_1510_MONOMER or MetaCyc_GJ91_1838_MONOMER.
- H(+) + UDP + beta-L-arabinose 1-phosphate(2-) <=> UDP-L-arabinose(2-) + phosphate in the intracellular. MNXR63330_i (EC 2.7.7.37), encoded by MetaCyc_GJ91_1812_MONOMER.
- H(+) + alpha-D-hexose 1-phosphate(2-) + ribonucleoside diphosphate <=> a nucleotide diphosphate-aldose + phosphate in the intracellular. MNXR57105_i (EC 2.7.7.37), encoded by MetaCyc_GJ91_1812_MONOMER.
- GlcNAc-1,6-anhMurNAc-L-Ala-γ-D-Glu-DAP-D-Ala + H2O <=> N-acetyl-β-D-glucosamine(anhydrous)-N-acetylmuramate + L-alanyl-gamma-D-glutamyl-meso-diaminopimelate-D-alanine in the intracellular. MNXR24228_i (EC 3.5.1.28), encoded by MetaCyc_GJ91_1142_MONOMER or MetaCyc_GJ91_1602_MONOMER or MetaCyc_GJ91_518_MONOMER.
- N-acetyl-beta-D-glucosamine + 1,6-anhydro-N-acetyl-beta-muramate <=> N-acetyl-β-D-glucosamine(anhydrous)-N-acetylmuramate + H2O in the intracellular. MNXR63890_i (EC 3.2.1.52), encoded by MetaCyc_GJ91_1735_MONOMER.
- double-stranded DNA <=> a 5'-phosphooligonucleotide in the intracellular. MNXR63859_i (EC 3.1.11.5), encoded by MetaCyc_GJ91_1070_MONOMER or MetaCyc_GJ91_574_MONOMER or MetaCyc_GJ91_1475_MONOMER.
- H2O + a protein-L-tyrosine phosphate <=> a [protein]-L-tyrosine + phosphate in the intracellular. MNXR20666_i (EC 3.1.3.48), encoded by MetaCyc_GJ91_1130_MONOMER.
- H2O + Asn-tRNA(Asn) <=> 2 H(+) + L-asparagine zwitterion + tRNA(Asn) in the intracellular. MNXR62606_i (EC 3.1.1.29), encoded by MetaCyc_GJ91_1464_MONOMER.
- N(6)-acetyl-L-lysine zwitterion + a deacetylated histone <=> an acetylated histone in the intracellular. MNXR19964_i (EC 3.5.1.98), encoded by MetaCyc_GJ91_1653_MONOMER.
- ditrans,octacis-undecaprenyl phosphate + UDP-N-acetylmuramoyl-L-alanyl-γ-D-glutamyl-L-lysyl-D-alanine <=> N-acetylmuramoyl-L-alanyl-γ-D-glutamyl-L-lysyl- D-alanyl-diphosphoundecaprenol + UMP(2-) in the intracellular. MNXR37391_i (EC 2.7.8.13), encoded by MetaCyc_GJ91_491_MONOMER.
- UDP-N-acetylmuramoyl-L-alanyl-gamma-D-glutamyl-L-lysyl-D-alanyl-D-alanine(3-) + ditrans,octacis-undecaprenyl phosphate <=> undecaprenyldiphosphonato-N-acetylmuramoyl-L-alanyl-D-gamma-glutamyl-L-lysyl-D-alanyl-D-alanine + UMP(2-) in the intracellular. MNXR36198_i (EC 2.7.8.13), encoded by MetaCyc_GJ91_491_MONOMER.
- phosphate + propanoyl-CoA <=> CoA + propanoyl phosphate in the intracellular. MNXR62082_i (EC 2.3.1.-), encoded by MetaCyc_GJ91_1626_MONOMER.
- H(+) + UDP-N-acetylmuramoyl-L-alanyl-gamma-D-glutamyl-L-lysyl-D-alanyl-D-alanine(3-) + ADP + phosphate <=> ATP + D-alanyl-D-alanine + UDP-N-acetylmuramoyl-L-alanyl-D-gamma-glutamyl-L-lysine(3-) in the intracellular. MNXR26369_i (EC 6.3.2.10), encoded by MetaCyc_GJ91_489_MONOMER.
- a peptidoglycan dimer (meso-diaminopimelate containing) + 2 H2O <=> a peptidoglycan with D,D cross-links (meso-diaminopimelate containing) + 2 D-alanine zwitterion + Undecaprenyl diphosphate in the intracellular. MNXR62348_i (EC 3.4.16.4), encoded by MetaCyc_GJ91_1390_MONOMER.
- H(+) + a peptidoglycan with D,D cross-link (E. faecium) + 4 D-alanine zwitterion + Undecaprenyl diphosphate <=> 2 a peptidoglycan dimer (E. faeciums) + 3 H2O in the intracellular. MNXR62358_i (EC 3.4.16.4), encoded by MetaCyc_GJ91_1390_MONOMER.
- H(+) + a peptidoglycan with D,D cross-link (S. aureus) + 4 D-alanine zwitterion + Undecaprenyl diphosphate <=> 2 a peptidoglycan dimer (S. aureus) + 3 H2O in the intracellular. MNXR62278_i (EC 3.4.16.4), encoded by MetaCyc_GJ91_1390_MONOMER.
- D-alanine zwitterion + a N-acetylglucosamine--N-acetylmuramyl-(tetrapeptide) pyrophosphoryl-undecaprenol <=> a lipid II + H2O in the intracellular. MNXR19851_i (EC 3.4.16.4), encoded by MetaCyc_GJ91_1390_MONOMER.
- H(+) + a peptidoglycan dimer (meso-diaminopimelate containing) + Undecaprenyl diphosphate <=> 2 N-acetylmuramoyl-L-alanyl-D-glutamyl-meso-2,6-diaminopimelyl-D-alanyl-D-alanine-diphosphoundecaprenyl-N-acetylglucosamine in the intracellular. MNXR63920_i (EC 2.4.1.129), encoded by MetaCyc_GJ91_439_MONOMER.
- undecaprenyldiphosphonato-N-acetyl-(N-acetylglucosaminyl)muramoyl-L-alanyl-gamma-D-glutamyl-L-lysyl-D-alanyl-D-alanine + peptidoglycan <=> peptidoglycan + Undecaprenyl diphosphate in the intracellular. MNXR61525_i (EC 2.4.1.129), no gene assigned.
- a tRNA pseudouridine32 <=> a tRNA uridine32 in the intracellular. MNXR9193_i (EC 5.4.99.28), encoded by MetaCyc_GJ91_1559_MONOMER.
- a 23S rRNA pseudouridine2457 <=> a 23S rRNA uridine2457 in the intracellular. MNXR9197_i (EC 5.4.99.20), encoded by MetaCyc_GJ91_1559_MONOMER.
- a pseudouridine2605 in 23S rRNA <=> a 23S rRNA uridine2605 in the intracellular. MNXR9199_i (EC 5.4.99.22), encoded by MetaCyc_GJ91_1559_MONOMER.
- a 23S rRNA pseudouridine955/2504/2580 <=> a 23S rRNA uridine955/2504/2580 in the intracellular. MNXR21745_i (EC 5.4.99.24), encoded by MetaCyc_GJ91_1559_MONOMER.
- a cis-Δ3-decenoyl-[acp] <=> a trans-Δ2-decenoyl-[acp] in the intracellular. MNXR20037_i (EC 5.3.3.14), no gene assigned.
- a 23S rRNA pseudouridine2604 <=> a uridine2604 in 23S rRNA in the intracellular. MNXR9198_i (EC 5.4.99.21), encoded by MetaCyc_GJ91_1559_MONOMER.
- a 23S rRNA pseudouridine1911/1915/1917 <=> a 23S rRNA uridine1911/1915/1917 in the intracellular. MNXR21744_i (EC 5.4.99.23), encoded by MetaCyc_GJ91_1559_MONOMER.
- H2O + peptidoglycan D-alanyl-DAP crosslink <=> peptidoglycan tetrapeptide, glycan chain 1 + peptidoglycan tetrapeptide, glycan chain 2 in the intracellular. MNXR49853_i (EC 3.4.-.-), encoded by MetaCyc_GJ91_1512_MONOMER.
- H2O + phosphatidylglycerophosphate (1-octadecenoyl(9Z), 2-palmitoyl) <=> phosphate + 1-18:1-2-16:0-phosphatidylglycerol in the intracellular. MNXR62919_i (EC 3.1.3.27), no gene assigned.
- ATP + double-stranded DNA <=> a negatively supercoiled DNA + ADP + phosphate in the intracellular. MNXR61838_i (EC 5.99.1.3), encoded by MetaCyc_GJ91_622_MONOMER or MetaCyc_GJ91_184_MONOMER or MetaCyc_GJ91_1257_MONOMER.
- a negatively supercoiled DNA <=> a relaxed DNA in the intracellular. MNXR20040_i (EC 5.99.1.2), encoded by MetaCyc_GJ91_622_MONOMER or MetaCyc_GJ91_712_MONOMER or MetaCyc_GJ91_62_MONOMER.
- H2O + an N-acetyl-D-galactosalaminyl-[glycoprotein] <=> Polysaccharide + N-acetyl-beta-D-galactosamine in the intracellular. MNXR62415_i (EC 3.2.1.52), encoded by MetaCyc_GJ91_1735_MONOMER.
- H2O + beta-D-GlcpNAc-(1->4)-beta-D-GlcpNAc-(1->4)-beta-D-GlcpNAc <=> N-acetyl-D-glucosamine + N,N'-diacetylchitobiose in the intracellular. MNXR62645_i (EC 3.2.1.52), encoded by MetaCyc_GJ91_1735_MONOMER.
- an N-acetyl-β-D-hexosaminide + H2O <=> an N-acetyl-β-D-hexosamine + A in the intracellular. MNXR61712_i (EC 3.2.1.52), encoded by MetaCyc_GJ91_1735_MONOMER.
- a 3'-terminal unsaturated sugar + a 5'-phosphopolynucleotide <=> a DNA containing abasic site in the intracellular. MNXR20028_i (EC 4.2.99.18), encoded by MetaCyc_GJ91_1732_MONOMER.
- a peptidoglycan polymer <=> a peptidoglycan polymer with GlcNAc end + a peptidoglycan polymer with 1,6-anhydromuropeptide end in the intracellular. MNXR24217_i (EC 3.2.1.-), encoded by MetaCyc_GJ91_1142_MONOMER.
- peptidylproline (ω = 180) <=> peptidylproline (ω = 0) in the intracellular. MNXR49336_i (EC 5.2.1.8), encoded by MetaCyc_GJ91_751_MONOMER or MetaCyc_GJ91_792_MONOMER or MetaCyc_GJ91_2_MONOMER or MetaCyc_GJ91_1075_MONOMER or MetaCyc_GJ91_1127_MONOMER or MetaCyc_GJ91_1468_MONOMER or MetaCyc_GJ91_2008_MONOMER.
- a DNA containing a apyrimidinic site <=> a damaged DNA pyrimidine in the intracellular. MNXR24138_i (EC 4.2.99.18), encoded by MetaCyc_GJ91_1732_MONOMER.
- 3-methyladenine + a DNA containing a purinic site <=> a DNA with alkylated adenine + H2O in the intracellular. MNXR24216_i (EC 3.2.2.20), encoded by MetaCyc_GJ91_631_MONOMER.
- (6R)-5,10-methenyltetrahydrofolate + ADP + phosphate <=> (6S)-5-formyltetrahydrofolate(2-) + ATP in the intracellular. MNXR2316_i (EC 6.3.3.2), encoded by MetaCyc_GJ91_234_MONOMER.
- glycolaldehyde + 2-amino-6-(hydroxymethyl)-7,8-dihydropteridin-4-ol <=> 7,8-dihydromonapterin in the intracellular. MNXR62226_i (EC 4.1.2.25), encoded by MetaCyc_GJ91_978_MONOMER.
- cyclobutadipyrimidine <=> DNA-Adjacent-Pyrimidines in the intracellular. MNXR61929_i (EC 4.1.99.3), encoded by MetaCyc_GJ91_1992_MONOMER.
- (S)-4,5-dihydroxypentane-2,3-dione <=> (2S,4S)-2-methyl-2,4-dihydroxydihydrofuran-3-one in the intracellular. MNXR20792_i, no gene assigned.
- H2O + (2S,4S)-2-methyl-2,4-dihydroxydihydrofuran-3-one <=> (2S,4S)-2-methyl-2,3,3,4-tetrahydroxytetrahydrofuran in the intracellular. MNXR20794_i, no gene assigned.
- 2-Hydroxy-2,4-pentadienoate <=> (3Z)-2-oxopent-3-enoate in the intracellular. MNXR63002_i, no gene assigned.
- (S)-4,5-dihydroxypentane-2,3-dione <=> (2R,4S)-2-methyl-2,4-dihydroxydihydrofuran-3-one in the intracellular. MNXR62124_i, no gene assigned.
- H2O + (2R,4S)-2-methyl-2,4-dihydroxydihydrofuran-3-one <=> (2R,4S)-2-methyltetrahydrofuran-2,3,3,4-tetrol in the intracellular. MNXR62125_i, no gene assigned.
- H(+) + UDP-N-acetylmuramoyl-L-alanyl-D-gamma-glutamyl-meso-2,6-diaminoheptanedioate(4-) + ADP + phosphate <=> ATP + UDP-N-acetyl-alpha-D-muramate + L-Ala-D-Glu-meso-A2pm in the intracellular. MNXR56026_i (EC 6.3.2.-), encoded by MetaCyc_GJ91_1012_MONOMER.
- sn-glycerol 1-phosphate(2-) + a diacylglycerol prolipoprotein <=> a prolipoprotein + sn-glycerol 3-phosphate(2-) in the intracellular. MNXR63856_i, encoded by MetaCyc_GJ91_987_MONOMER.
- a prolipoprotein + H2O <=> a cleaved lipoprotein signal peptide + lipoprotein in the intracellular. MNXR61799_i (EC 3.4.23.36), encoded by MetaCyc_GJ91_1799_MONOMER.
- fragments of immunoglobulin A <=> an immunoglobulin A + H2O in the intracellular. MNXR61782_i (EC 3.4.21.72), encoded by MetaCyc_GJ91_1944_MONOMER.
- a 16S rRNA pseudouridine516 <=> a 16S rRNA uridine516 in the intracellular. MNXR9196_i (EC 5.4.99.19), encoded by MetaCyc_GJ91_817_MONOMER.
- a protein with correct disulfide bonds <=> a protein with incorrect disulfide bonds in the intracellular. MNXR20038_i (EC 5.3.4.1), encoded by MetaCyc_GJ91_795_MONOMER.
- single-stranded DNA <=> a short RNA Segment in the intracellular. MNXR63873_i (EC 2.7.7.-), encoded by MetaCyc_GJ91_775_MONOMER.
- H(+) + phenol + sulfate <=> aryl sulfate + H2O in the intracellular. aryl-sulfate sulfohydrolase (EC 3.1.6.1), encoded by MetaCyc_GJ91_673_MONOMER. KEGG R01243.
- glycine + L-tyrosine zwitterion + L-aspartate(1-) + L-lysinium(1+) + L-threonine zwitterion + L-isoleucine zwitterion + L-leucine zwitterion + L-valine zwitterion + L-argininium(1+) + L-asparagine zwitterion + glutamate(1-) + L-glutamine zwitterion + L-proline + L-histidine zwitterion + L-alanine zwitterion + L-serine + L-cysteine zwitterion + L-methionine zwitterion + L-phenylalanine + L-tryptophan zwitterion + AMP + GMP(3-) + CMP + UMP(2-) + dAMP + dGMP(2-) + dCMP(2-) + dTMP + glycogen + ATP => ADP + phosphate + biomass in the biomass. BIOMASS_REACTION, no gene assigned.
- 2-iminoacetate + C15815 + L-tyrosine zwitterion <=> 4-methyl-5-(2-phosphonatooxyethyl)thiazole(2-) in the intracellular. R07465, encoded by NLA_2490. KEGG R07465.
- 4-methyl-5-(2-phosphonatooxyethyl)thiazole(2-) <=> C15815 + 1-deoxy-D-xylulose 5-phosphate(2-) + L-tyrosine zwitterion in the intracellular. R07464, encoded by NLA_2490. KEGG R07464.
- polypeptide <=> 2 polypeptide in the intracellular. MNXR19827_i (EC 3.4.11.-, 3.4.11.2, 3.4.21.-), encoded by MetaCyc_GJ91_554_MONOMER or MetaCyc_GJ91_1733_MONOMER.
- ATP + long chain polyphosphate <=> long chain polyphosphate + ADP in the intracellular. MNXR20651_i (EC 2.7.4.1), encoded by MetaCyc_GJ91_1936_MONOMER or MetaCyc_GJ91_1863_MONOMER.
- H2O + long chain polyphosphate <=> long chain polyphosphate + phosphate in the intracellular. MNXR20341_i (EC 3.6.1.11), encoded by MetaCyc_GJ91_840_MONOMER.